One subsystem of blankName (saracardoso/Metabolic_Models), a genome-scale metabolic model of Homo sapiens: 30 reactions and 32 genes.

1. MAR08545, EC 1.13.11.-
   arachidonate + O2 => 12(R)-HPETE  (cytosol)
   Genes: ALOX12B

2. MAR08546
   (13E)-11alpha-hydroxy-9,15-dioxoprost-13-enoate + H+ + NADPH <=> NADP+ + prostaglandin E1  (cytosol)
   Genes: DHRS4 or CBR1 or CBR3

3. MAR08547
   H2O + leukotriene C4 => glycine + leukotriene F4  (cytosol) Closed in the default model.

4. MAR08552
   H2O + LTD4 <=> glycine + leukotriene E4  (cytosol)

5. MAR08549
   H2O + leukotriene F4 <=> glutamate + leukotriene E4  (cytosol)

6. MAR08550, EC 4.4.1.20
   GSH + leukotriene A4 => leukotriene C4  (endoplasmic reticulum)
   Genes: LTC4S Closed in the default model.

7. MAR08548, EC 2.3.2.2
   H2O + leukotriene C4 => glutamate + LTD4  (endoplasmic reticulum)
   Genes: GGT5 or GGT1 or GGTLC2 or GGT7 or GGT2P or GGTLC1 or GGT6 Closed in the default model.

8. MAR08554, EC 1.14.14.1
   arachidonate + H+ + NADPH + O2 => 12-hydroxy-arachidonate + H2O + NADP+  (endoplasmic reticulum)
   Genes: CYP2F1

9. MAR08555, EC 1.14.14.1
   arachidonate + H+ + NADPH + O2 => 18-hydroxy-arachidonate + H2O + NADP+  (endoplasmic reticulum)
   Genes: CYP4F8

10. MAR08556, EC 1.14.14.1
   arachidonate + H+ + NADPH + O2 => 10-HETE + H2O + NADP+  (endoplasmic reticulum)
   Genes: CYP4F12

11. MAR08557, EC 1.14.99.1
   arachidonate + H+ + NADPH + 2 O2 => H2O + NADP+ + prostaglandin H2  (cytosol)
   Genes: PTGS2 or PTGS1 Closed in the default model.

12. MAR08558, EC 1.14.99.1
   arachidonate + H+ + NADPH + 2 O2 => H2O + NADP+ + prostaglandin H2  (endoplasmic reticulum)
   Genes: PTGS2 or PTGS1 Closed in the default model.

13. MAR08559, EC 5.3.99.2
   prostaglandin D2 => prostaglandin H2  (endoplasmic reticulum)
   Genes: PTGDS or HPGDS Closed in the default model.

14. MAR08560, EC 5.3.99.3
   prostaglandin E2 => prostaglandin H2  (endoplasmic reticulum)
   Genes: PTGES3 or PTGES2 or PTGES Closed in the default model.

15. MAR08561
   20-OH-LTB4 + O2 => 20-COOH-LTB4 + H+ + H2O  (endoplasmic reticulum) Closed in the default model.

16. Cytochrome P450 Leukotriene B4
   20-OH-LTB4 + NADPH + 1.5 O2 => 20-COOH-LTB4 + 2 H2O + NADP+  (endoplasmic reticulum)
   Evidence: PMID 11160764, 2172735, 3001504 Closed in the default model.

17. RE2078M
   prostaglandin E2 => H2O + prostaglandin A2  (mitochondria)
   Evidence: PMID 10200320, 234423 Closed in the default model.

18. Long-Chain-Fatty-Acid- Coenzyme A Ligase, EC 6.2.1.3
   6,7-dihydro-5-oxo-12-epi-LTB4 + ATP + CoA <=> 5-oxo-12(R)-hydroxy-eicosa-(8E,10E,14Z)-trienoyl-CoA + AMP + PPi  (mitochondria)
   Genes: ACSL4 or ACSL3 or ACSL1 or ACSL6 or ACSL5
   Evidence: PMID 9784915

19. Long-Chain-Fatty-Acid- Coenzyme A Ligase, EC 6.2.1.3
   6,7-dihydro-5-oxo-12-epi-LTB4 + ATP + CoA => 5-oxo-12(R)-hydroxy-eicosa-(8E,10E,14Z)-trienoyl-CoA + AMP + PPi  (endoplasmic reticulum)
   Genes: ACSL4 or ACSL3 or SLC27A2 or ACSL1 or ACSL6 or ACSL5
   Evidence: PMID 9784915 Closed in the default model.

20. Long-Chain-Fatty-Acid- Coenzyme A Ligase, EC 6.2.1.3
   6,7-dihydro-5-oxo-12-epi-LTB4 + ATP + CoA => 5-oxo-12(R)-hydroxy-eicosa-(8E,10E,14Z)-trienoyl-CoA + AMP + PPi  (peroxisome)
   Genes: ACSL4 or ACSL3 or SLC27A2 or ACSL1 or ACSL6 or ACSL5
   Evidence: PMID 9784915 Closed in the default model.

21. RE3421R
   prostaglandin J2 => delta-12-prostaglandin J2  (endoplasmic reticulum)
   Evidence: PMID 11786541, 8521498 Closed in the default model.

22. Leukotriene-B4 20-Monooxygenase, EC 1.14.13.30
   10,11-dihydro-12-epi-LTB4 + H+ + NADPH + O2 => 20-OH-10,11-dihydro-LTB4 + H2O + NADP+  (cytosol)
   Evidence: PMID 8244977, 9862787

23. Leukotriene-B4 20-Monooxygenase, EC 1.14.13.30
   H+ + NADPH + O2 + 10,11-dihydro-12-epi-LTB4 => 20-OH-10,11-dihydro-LTB4 + H2O + NADP+  (endoplasmic reticulum)
   Genes: CYP4F22 or CYP4F2 or CYP4F3
   Evidence: PMID 8244977, 9862787 Closed in the default model.

24. Long-Chain-Fatty-Acid- Coenzyme A Ligase, EC 6.2.1.3
   10,11-dihydro-12-epi-LTB4 + ATP + CoA => 10,11-dihydro-LTB4-CoA + AMP + PPi  (mitochondria)
   Genes: ACSL4 or ACSL3 or ACSL1 or ACSL6 or ACSL5
   Evidence: PMID 9784915 Closed in the default model.

25. Long-Chain-Fatty-Acid- Coenzyme A Ligase, EC 6.2.1.3
   ATP + CoA + 10,11-dihydro-12-epi-LTB4 => 10,11-dihydro-LTB4-CoA + AMP + PPi  (endoplasmic reticulum)
   Genes: ACSL4 or ACSL3 or SLC27A2 or ACSL1 or ACSL6 or ACSL5
   Evidence: PMID 9784915 Closed in the default model.

26. Long-Chain-Fatty-Acid- Coenzyme A Ligase, EC 6.2.1.3
   10,11-dihydro-12-epi-LTB4 + ATP + CoA => 10,11-dihydro-LTB4-CoA + AMP + PPi  (peroxisome)
   Genes: ACSL4 or ACSL3 or SLC27A2 or ACSL1 or ACSL6 or ACSL5
   Evidence: PMID 9784915 Closed in the default model.

27. RE3452C
   3 arachidonate + 5 H+ + 5 O2- => 3 12-peroxy-(5Z,8Z,10E,14Z)-eicosatetraenoate + 4 H2O  (cytosol)
   Evidence: PMID 2123555

28. RE3490C, EC 3.1.2.2
   15(S)-HPETE => 15(S)-HEPE + H2O  (cytosol)
   Evidence: PMID 11034610 Closed in the default model.

29. Formation of 15-Keto-Prostaglandin F2A, EC 1.1.1.141, 1.1.1.196
   NAD+ + prostaglandin F2alpha <=> H+ + NADH + 15-Keto-Prostaglandin F2A  (cytosol)
   Genes: HPGD
   Evidence: PMID 21962087

30. Formation of Thromboxane B2
   H2O + thromboxane A2 <=> thromboxane B2  (cytosol)
   Evidence: PMID 21962087

Genes: ALOX12B, DHRS4, CBR1, CBR3, GGT5, GGT1, GGTLC2, GGT7, GGT2P, GGTLC1, GGT6, LTC4S, CYP2F1, CYP4F8, CYP4F12, PTGS2, PTGS1, PTGDS, HPGDS, PTGES3, PTGES2, PTGES, ACSL4, ACSL3, ACSL1, ACSL6, ACSL5, SLC27A2, CYP4F22, CYP4F2, CYP4F3, HPGD

Subsystem: Eicosanoid metabolism